Sulfur cycle - Halapricum salinum
KEGG pathway hsn01320
Organism: Halapricum salinum (Prokaryotes > Archaea > Methanobacteriota > Halapricum)
Derived from the reference map by orthology, which does not show that the pathway is active here.
Class: Pathway map

Reactions
- 3'-Phosphoadenylyl sulfate => Sulfite. Thioredoxin + 3'-Phosphoadenylyl sulfate <=> Thioredoxin disulfide + Sulfite + Adenosine 3',5'-bisphosphate (R02021, EC 1.8.4.8). Catalysed by phosphoadenosine phosphosulfate reductase: DV733_15045.
- Hydrogen sulfide => L-Cysteine. O-Acetyl-L-serine + Hydrogen sulfide <=> L-Cysteine + Acetate (R00897, EC 2.5.1.47). Catalysed by cysteine synthase: cysK (DV733_12130), DV733_13855.
- Links Hydrogen sulfide and Sulfur. Hydrogen sulfide + NAD+ <=> Sulfur + NADH + H+ (R10419, EC 1.8.1.18). Catalysed by CoA-dependent NAD(P)H sulfur oxidoreductase: DV733_09040.
- Links Hydrogen sulfide and Sulfur. Hydrogen sulfide + NADP+ <=> Sulfur + NADPH + H+ (R10438, EC 1.8.1.18). Catalysed by CoA-dependent NAD(P)H sulfur oxidoreductase: DV733_09040.

Other genes on the map
- DV733_04410: DoxX family protein [K16937; EC 1.8.5.2]

Modules complete in this genome
- Cysteine biosynthesis, serine => cysteine (M00021)
- Sulfur reduction, sulfur => sulfide (M00986)
